One subsystem of AGORA2 Escherichia coli KTE26, a genome-scale metabolic model of Escherichia coli KTE26, version 2.01: 8 reactions and 11 genes.

1. 2-Dehydro-3-deoxy-L-arabinonate hydro-lyase, EC 4.2.1.43
   2-Dehydro-3-deoxy-L-pentonate → 2,5-Dioxopentanoate + H2O  (cytosol)
   Genes: WP_000048190.1 or WEK_RS11665

2. L-ascorbate 6-phosphate lactonase, EC 3.1.1.-
   L-ascorbate-6-phosphate + H2O → 3-keto-L-gulonate-6-phosphate + H+  (cytosol)
   Genes: WEK_RS00580

3. galactarate dehydratase, EC 4.2.1.42
   D-Galactarate → 5-Dehydro-4-deoxy-D-glucarate + H2O  (cytosol)
   Genes: WEK_RS05905 or (WP_001226594.1 or WEK_RS02535)

4. 5-dehydro-4-deoxyglucarate aldolase, EC 4.1.2.20
   5-Dehydro-4-deoxy-D-glucarate → 2-Hydroxy-3-oxopropanoate + Pyruvate  (cytosol)
   Genes: WEK_RS05915

5. 2-dehydro-3-deoxyglucarate aldolase (EC 4.1.2.20)
   2-Hydroxy-3-oxopropanoate + Pyruvate ⇌ 2-Dehydro-3-deoxy-D-glucarate  (cytosol)
   Genes: WEK_RS05915

6. glucarate dehydratase, EC 4.2.1.40
   D-glucarate(2-) → 5-Dehydro-4-deoxy-D-glucarate + H2O  (cytosol)
   Genes: WEK_RS08170 or WP_000211753.1 or WP_000098243.1

7. D-glucarate hydro-lyase, EC 4.2.1.40
   D-glucarate(2-) → 2-Dehydro-3-deoxy-D-glucarate + H2O  (cytosol)
   Genes: WP_000098243.1 or WEK_RS08170 or WP_000211753.1

8. L-Gulono-1,4-lactone lactonohydrolase
   L-gulono-1,4-lactone + H2O ⇌ L-gulonate + H+  (cytosol)
   Genes: WP_000635534.1

Genes: WP_000048190.1, WEK_RS11665, WEK_RS05915, WEK_RS00580, WEK_RS05905, WP_001226594.1, WEK_RS02535, WEK_RS08170, WP_000211753.1, WP_000098243.1, WP_000635534.1

Subsystem: Ascorbate and aldarate metabolism